One subsystem of EMBL GEMs Bacteroides barnesiae DSM 18169 JCM 13652, a genome-scale metabolic model of Bacteroides barnesiae DSM 18169 JCM 13652: 119 reactions and 32 genes.
The model file names no subsystems; reactions are grouped by the subsystem or pathway that their identifiers have in BiGG, VMH, KEGG or MetaCyc, so a group may be only a fragment of its pathway.

1. 3-oxoacyl-[acyl-carrier-protein] reductase (n-C4:0), EC 1.1.1.100
   Acetoacetyl-ACP + H+ + NADPH ⇌ (3R)-3-Hydroxyacyl-[acyl-carrier protein] + NADP+  (cytosol)
   Genes: C510_RS0108130 or fabG

2. 3-hydroxyacyl-[acyl-carrier-protein] dehydratase (n-C4:0), EC 4.2.1.58
   (3R)-3-Hydroxyacyl-[acyl-carrier protein] → But-2-enoyl-[acyl-carrier protein] + H2O  (cytosol)

3. Enoyl-[acyl-carrier-protein] reductase (NADH) (n-C4:0), EC 2.3.1.-
   But-2-enoyl-[acyl-carrier protein] + H+ + NADH → Butyryl-ACP (n-C4:0ACP) + NAD+  (cytosol)
   Genes: C510_RS0105770 or C510_RS0111150

4. 3-oxoacyl-[acyl-carrier-protein] synthase (n-C6:0), EC 2.3.1.86
   Butyryl-ACP (n-C4:0ACP) + H+ + Malonyl-[acyl-carrier protein] → 3-Oxohexanoyl-[acyl-carrier protein] + Acyl carrier protein + CO2  (cytosol)
   Genes: fabF or WP_018710651.1

5. 3-oxoacyl-[acyl-carrier-protein] reductase (n-C6:0), EC 2.3.1.86
   3-Oxohexanoyl-[acyl-carrier protein] + H+ + NADPH ⇌ (R)-3-Hydroxyhexanoyl-[acyl-carrier protein] + NADP+  (cytosol)
   Genes: C510_RS0108130 or fabG

6. 3-hydroxyacyl-[acyl-carrier-protein] dehydratase (n-C6:0), EC 4.2.1.59
   (R)-3-Hydroxyhexanoyl-[acyl-carrier protein] → H2O + Trans-Hex-2-enoyl-[acyl-carrier protein]  (cytosol)

7. Enoyl-[acyl-carrier-protein] reductase (NADH) (n-C6:0), EC 2.3.1.-
   H+ + NADH + Trans-Hex-2-enoyl-[acyl-carrier protein] → Hexanoyl-ACP (n-C6:0ACP) + NAD+  (cytosol)
   Genes: C510_RS0105770 or C510_RS0111150

8. 3-oxoacyl-[acyl-carrier-protein] synthase (n-C8:0), EC 2.3.1.86
   H+ + Hexanoyl-ACP (n-C6:0ACP) + Malonyl-[acyl-carrier protein] → 3-Oxooctanoyl-[acyl-carrier protein] + Acyl carrier protein + CO2  (cytosol)
   Genes: fabF or WP_018710651.1

9. 3-oxoacyl-[acyl-carrier-protein] reductase (n-C8:0), EC 2.3.1.86
   3-Oxooctanoyl-[acyl-carrier protein] + H+ + NADPH ⇌ (R)-3-Hydroxyoctanoyl-[acyl-carrier protein] + NADP+  (cytosol)
   Genes: C510_RS0108130 or fabG

10. 3-hydroxyacyl-[acyl-carrier-protein] dehydratase (n-C8:0), EC 4.2.1.59
   (R)-3-Hydroxyoctanoyl-[acyl-carrier protein] → H2O + Trans-Oct-2-enoyl-[acyl-carrier protein]  (cytosol)

11. Enoyl-[acyl-carrier-protein] reductase (NADH) (n-C8:0), EC 2.3.1.-
   H+ + NADH + Trans-Oct-2-enoyl-[acyl-carrier protein] → NAD+ + Octanoyl-ACP (n-C8:0ACP)  (cytosol)
   Genes: C510_RS0105770 or C510_RS0111150

12. 3-oxoacyl-[acyl-carrier-protein] synthase (n-C10:0), EC 2.3.1.86
   H+ + Malonyl-[acyl-carrier protein] + Octanoyl-ACP (n-C8:0ACP) → 3-Oxodecanoyl-[acyl-carrier protein] + Acyl carrier protein + CO2  (cytosol)
   Genes: fabF or WP_018710651.1

13. 3-oxoacyl-[acyl-carrier-protein] reductase (n-C10:0), EC 2.3.1.86
   3-Oxodecanoyl-[acyl-carrier protein] + H+ + NADPH ⇌ (R)-3-Hydroxydecanoyl-[acyl-carrier protein] + NADP+  (cytosol)
   Genes: C510_RS0108130 or fabG

14. 3-hydroxyacyl-[acyl-carrier-protein] dehydratase (n-C10:0), EC 4.2.1.59
   (R)-3-Hydroxydecanoyl-[acyl-carrier protein] → H2O + Trans-Dec-2-enoyl-[acyl-carrier protein]  (cytosol)

15. Enoyl-[acyl-carrier-protein] reductase (NADH) (n-C10:0), EC 2.3.1.-
   H+ + NADH + Trans-Dec-2-enoyl-[acyl-carrier protein] → Decanoyl-ACP (n-C10:0ACP) + NAD+  (cytosol)
   Genes: C510_RS0105770 or C510_RS0111150

16. 3-oxoacyl-[acyl-carrier-protein] synthase (n-C12:0), EC 2.3.1.86
   Decanoyl-ACP (n-C10:0ACP) + H+ + Malonyl-[acyl-carrier protein] → 3-Oxododecanoyl-[acyl-carrier protein] + Acyl carrier protein + CO2  (cytosol)
   Genes: fabF or WP_018710651.1

17. 3-oxoacyl-[acyl-carrier-protein] reductase (n-C12:0), EC 2.3.1.86
   3-Oxododecanoyl-[acyl-carrier protein] + H+ + NADPH ⇌ (R)-3-Hydroxydodecanoyl-[acyl-carrier protein] + NADP+  (cytosol)
   Genes: C510_RS0108130 or fabG

18. 3-hydroxyacyl-[acyl-carrier-protein] dehydratase (n-C12:0), EC 4.2.1.59
   (R)-3-Hydroxydodecanoyl-[acyl-carrier protein] → H2O + Trans-Dodec-2-enoyl-[acyl-carrier protein]  (cytosol)

19. Enoyl-[acyl-carrier-protein] reductase (NADH) (n-C12:0), EC 2.3.1.-
   H+ + NADH + Trans-Dodec-2-enoyl-[acyl-carrier protein] → Dodecanoyl-ACP (n-C12:0ACP) + NAD+  (cytosol)
   Genes: C510_RS0105770 or C510_RS0111150

20. 3-oxoacyl-[acyl-carrier-protein] synthase (n-C14:0), EC 2.3.1.86
   Dodecanoyl-ACP (n-C12:0ACP) + H+ + Malonyl-[acyl-carrier protein] → 3-Oxotetradecanoyl-[acyl-carrier protein] + Acyl carrier protein + CO2  (cytosol)
   Genes: fabF or WP_018710651.1

21. 3-oxoacyl-[acyl-carrier-protein] reductase (n-C14:0), EC 2.3.1.86
   3-Oxotetradecanoyl-[acyl-carrier protein] + H+ + NADPH ⇌ (R)-3-Hydroxytetradecanoyl-[acyl-carrier protein] + NADP+  (cytosol)
   Genes: C510_RS0108130 or fabG

22. 3-hydroxyacyl-[acyl-carrier-protein] dehydratase (n-C14:0), EC 4.2.1.59
   (R)-3-Hydroxytetradecanoyl-[acyl-carrier protein] → H2O + Trans-Tetradec-2-enoyl-[acyl-carrier protein]  (cytosol)

23. Enoyl-[acyl-carrier-protein] reductase (NADH) (n-C14:0), EC 2.3.1.-
   H+ + NADH + Trans-Tetradec-2-enoyl-[acyl-carrier protein] → Myristoyl-ACP (n-C14:0ACP) + NAD+  (cytosol)
   Genes: C510_RS0105770 or C510_RS0111150

24. 3-oxoacyl-[acyl-carrier-protein] synthase (n-C16:0), EC 2.3.1.86
   H+ + Malonyl-[acyl-carrier protein] + Myristoyl-ACP (n-C14:0ACP) → 3-Oxohexadecanoyl-[acyl-carrier protein] + Acyl carrier protein + CO2  (cytosol)
   Genes: fabF or WP_018710651.1

25. 3-oxoacyl-[acyl-carrier-protein] reductase (n-C16:0), EC 2.3.1.86
   3-Oxohexadecanoyl-[acyl-carrier protein] + H+ + NADPH ⇌ R-3-hydroxypalmitoyl-[acyl-carrier protein] + NADP+  (cytosol)
   Genes: C510_RS0108130 or fabG

26. 3-hydroxyacyl-[acyl-carrier-protein] dehydratase (n-C16:0), EC 4.2.1.59
   R-3-hydroxypalmitoyl-[acyl-carrier protein] → H2O + Trans-Hexadec-2-enoyl-[acyl-carrier protein]  (cytosol)

27. Enoyl-[acyl-carrier-protein] reductase (NADH) (n-C16:0), EC 1.3.1.9
   H+ + NADH + Trans-Hexadec-2-enoyl-[acyl-carrier protein] → NAD+ + Palmitoyl-ACP (n-C16:0ACP)  (cytosol)
   Genes: C510_RS0105770 or C510_RS0111150

28. 3-oxoacyl-[acyl-carrier-protein] synthase (n-C18:0), EC 2.3.1.41
   H+ + Malonyl-[acyl-carrier protein] + Palmitoyl-ACP (n-C16:0ACP) → 3-Oxooctadecanoyl-[acyl-carrier protein] + Acyl carrier protein + CO2  (cytosol)
   Genes: fabF or WP_018710651.1

29. 3-oxoacyl-[acyl-carrier-protein] reductase (n-C18:0), EC 1.1.1.100
   3-Oxooctadecanoyl-[acyl-carrier protein] + H+ + NADPH ⇌ (R)-3-Hydroxyoctadecanoyl-[acyl-carrier protein] + NADP+  (cytosol)
   Genes: C510_RS0108130 or fabG

30. 3-hydroxyacyl-[acyl-carrier-protein] dehydratase (n-C18:0), EC 4.2.1.61
   (R)-3-Hydroxyoctadecanoyl-[acyl-carrier protein] → H2O + Trans-octadec-2-enoyl-[acyl-carrier protein]  (cytosol)

31. Enoyl-[acyl-carrier-protein] reductase (NADH) (n-C18:0), EC 1.3.1.9
   H+ + NADH + Trans-octadec-2-enoyl-[acyl-carrier protein] → NAD+ + Octadecanoyl-ACP (n-C18:0ACP)  (cytosol)
   Genes: C510_RS0105770 or C510_RS0111150

32. Enoyl-[acyl-carrier-protein] reductase (NADPH) (n-C18:0), EC 1.3.1.10
   H+ + NADPH + Trans-octadec-2-enoyl-[acyl-carrier protein] → NADP+ + Octadecanoyl-ACP (n-C18:0ACP)  (cytosol)
   Genes: C510_RS0111150

33. Acyl-[acyl-carrier-protein] synthetase (n-C14:0), EC 6.2.1.20
   Acyl carrier protein + ATP + Tetradecanoate (n-C14:0) → AMP + Myristoyl-ACP (n-C14:0ACP) + Diphosphate  (cytosol)
   Genes: C510_RS0105665

34. Acyl-[acyl-carrier-protein] synthetase  (n-C14:1), EC 6.2.1.20
   Acyl carrier protein + ATP + Tetradecenoate (n-C14:1) → AMP + Diphosphate + Cis-tetradec-7-enoyl-[acyl-carrier protein] (n-C14:1)  (cytosol)
   Genes: C510_RS0105665

35. 3-oxoacyl-[acyl-carrier-protein] synthase (n-C16:1), EC 2.3.1.41
   H+ + Malonyl-[acyl-carrier protein] + Cis-tetradec-7-enoyl-[acyl-carrier protein] (n-C14:1) → 3-oxo-cis-palm-9-eoyl-[acyl-carrier protein] + Acyl carrier protein + CO2  (cytosol)
   Genes: fabF or WP_018710651.1

36. 3-oxoacyl-[acyl-carrier-protein] reductase (n-C16:1), EC 1.1.1.100
   3-oxo-cis-palm-9-eoyl-[acyl-carrier protein] + H+ + NADPH → (R)-3-hydroxy-cis-palm-9-eoyl-[acyl-carrier protein] + NADP+  (cytosol)
   Genes: C510_RS0108130 or fabG

37. 3-hydroxyacyl-[acyl-carrier-protein] dehydratase (n-C16:1), EC 4.2.1.61
   (R)-3-hydroxy-cis-palm-9-eoyl-[acyl-carrier protein] → H2O + Trans-3-cis-9-palmitoleoyl-[acyl-carrier protein]  (cytosol)

38. Enoyl-[acyl-carrier-protein] reductase (NADH) (n-C16:1), EC 1.3.1.9
   H+ + NADH + Trans-3-cis-9-palmitoleoyl-[acyl-carrier protein] → Cis-hexadec-9-enoyl-[acyl-carrier protein] (n-C16:1) + NAD+  (cytosol)
   Genes: C510_RS0105770 or C510_RS0111150

39. 3-oxoacyl-[acyl-carrier-protein] synthase (n-C18:1), EC 2.3.1.179
   H+ + Cis-hexadec-9-enoyl-[acyl-carrier protein] (n-C16:1) + Malonyl-[acyl-carrier protein] → 3-oxo-cis-vacc-11-enoyl-[acyl-carrier protein] + Acyl carrier protein + CO2  (cytosol)
   Genes: fabF or WP_018710651.1

40. 3-oxoacyl-[acyl-carrier-protein] reductase (n-C18:1), EC 1.1.1.100
   3-oxo-cis-vacc-11-enoyl-[acyl-carrier protein] + H+ + NADPH → (R)-3-hydroxy-cis-vacc-11-enoyl-[acyl-carrier protein] + NADP+  (cytosol)
   Genes: C510_RS0108130 or fabG

41. 3-hydroxyacyl-[acyl-carrier-protein] dehydratase (n-C18:1), EC 4.2.1.61
   (R)-3-hydroxy-cis-vacc-11-enoyl-[acyl-carrier protein] → H2O + Trans-3-cis-11-vacceoyl-[acyl-carrier protein]  (cytosol)

42. Enoyl-[acyl-carrier-protein] reductase (NADH) (n-C18:1), EC 1.3.1.9
   H+ + NADH + Trans-3-cis-11-vacceoyl-[acyl-carrier protein] → NAD+ + Cis-octadec-11-enoyl-[acyl-carrier protein] (n-C18:1)  (cytosol)
   Genes: C510_RS0105770 or C510_RS0111150

43. Enoyl-[acyl-carrier-protein] reductase (NADPH) (n-C18:1), EC 1.3.1.10
   H+ + NADPH + Trans-3-cis-11-vacceoyl-[acyl-carrier protein] → NADP+ + Cis-octadec-11-enoyl-[acyl-carrier protein] (n-C18:1)  (cytosol)
   Genes: C510_RS0111150

44. Acyl-[acyl-carrier-protein] synthetase  (n-C16:0), EC 6.2.1.20
   Acyl carrier protein + ATP + Hexadecanoate (n-C16:0) → AMP + Palmitoyl-ACP (n-C16:0ACP) + Diphosphate  (cytosol)
   Genes: C510_RS0105665

45. Acyl-[acyl-carrier-protein] synthetase  (n-C16:1)
   Acyl carrier protein + ATP + Hexadecenoate (n-C16:1) → AMP + Cis-hexadec-9-enoyl-[acyl-carrier protein] (n-C16:1) + Diphosphate  (cytosol)
   Genes: C510_RS0105665

46. Acyl-[acyl-carrier-protein] synthetase  (n-C18:1)
   Acyl carrier protein + ATP + Octadecenoate (n-C18:1) → AMP + Cis-octadec-11-enoyl-[acyl-carrier protein] (n-C18:1) + Diphosphate  (cytosol)
   Genes: C510_RS0105665

47. Acyl-[acyl-carrier-protein] synthetase  (n-C18:0), EC 6.2.1.20
   Acyl carrier protein + ATP + Octadecanoate (n-C18:0) → AMP + Octadecanoyl-ACP (n-C18:0ACP) + Diphosphate  (cytosol)
   Genes: C510_RS0105665

48. Acyl-[acyl-carrier-protein] synthetase  (n-C12:0), EC 6.2.1.
   Acyl carrier protein + ATP + Dodecanoate (n-C12:0) → AMP + Dodecanoyl-ACP (n-C12:0ACP) + Diphosphate  (cytosol)
   Genes: C510_RS0105665

49. Acyl-[acyl-carrier-protein] synthetase  (n-C10:0), EC 6.2.1.20
   Acyl carrier protein + ATP + Decanoate (n-C10:0) → AMP + Decanoyl-ACP (n-C10:0ACP) + Diphosphate  (cytosol)
   Genes: C510_RS0105665

50. Acyl-[acyl-carrier-protein] synthetase  (n-C8:0), EC 6.2.1.
   Acyl carrier protein + ATP + Octanoate (n-C8:0) → AMP + Octanoyl-ACP (n-C8:0ACP) + Diphosphate  (cytosol)
   Genes: C510_RS0105665

51. Enoyl-[acyl-carrier-protein] reductase (NADPH) (n-C16:1), EC 1.3.1.10
   H+ + NADPH + Trans-3-cis-9-palmitoleoyl-[acyl-carrier protein] → Cis-hexadec-9-enoyl-[acyl-carrier protein] (n-C16:1) + NADP+  (cytosol)
   Genes: C510_RS0111150

52. Enoyl-[acyl-carrier-protein] reductase (NADPH) (n-C16:0), EC 1.3.1.10
   H+ + NADPH + Trans-Hexadec-2-enoyl-[acyl-carrier protein] → NADP+ + Palmitoyl-ACP (n-C16:0ACP)  (cytosol)
   Genes: C510_RS0111150

53. Enoyl-[acyl-carrier-protein] reductase (NADPH) (n-C14:0), EC 2.3.1.86
   H+ + NADPH + Trans-Tetradec-2-enoyl-[acyl-carrier protein] → Myristoyl-ACP (n-C14:0ACP) + NADP+  (cytosol)
   Genes: C510_RS0111150

54. Enoyl-[acyl-carrier-protein] reductase (NADPH) (n-C12:0), EC 2.3.1.86
   H+ + NADPH + Trans-Dodec-2-enoyl-[acyl-carrier protein] → Dodecanoyl-ACP (n-C12:0ACP) + NADP+  (cytosol)
   Genes: C510_RS0111150

55. Enoyl-[acyl-carrier-protein] reductase (NADPH) (n-C10:0), EC 2.3.1.86
   H+ + NADPH + Trans-Dec-2-enoyl-[acyl-carrier protein] → Decanoyl-ACP (n-C10:0ACP) + NADP+  (cytosol)
   Genes: C510_RS0111150

56. Trans-2-decenoyl-ACP isomerase
   Trans-Dec-2-enoyl-[acyl-carrier protein] ⇌ Cis-dec-3-enoyl-[acyl-carrier protein] (n-C10:1)  (cytosol)

57. 3-oxoacyl-[acyl-carrier-protein] synthase (n-C12:1), EC 2.3.1.41
   Cis-dec-3-enoyl-[acyl-carrier protein] (n-C10:1) + H+ + Malonyl-[acyl-carrier protein] → 3-oxo-cis-dodec-5-enoyl-[acyl-carrier protein] + Acyl carrier protein + CO2  (cytosol)
   Genes: fabF or WP_018710651.1

58. 3-oxoacyl-[acyl-carrier-protein] reductase (n-C12:1), EC 1.1.1.100
   3-oxo-cis-dodec-5-enoyl-[acyl-carrier protein] + H+ + NADPH → (R)-3-hydroxy-cis-dodec-5-enoyl-[acyl-carrier protein] + NADP+  (cytosol)
   Genes: C510_RS0108130 or fabG

59. 3-hydroxyacyl-[acyl-carrier-protein] dehydratase (n-C12:1), EC 4.2.1.61
   (R)-3-hydroxy-cis-dodec-5-enoyl-[acyl-carrier protein] → H2O + Trans-3-cis-5-dodecenoyl-[acyl-carrier protein]  (cytosol)

60. Enoyl-[acyl-carrier-protein] reductase (NADH) (n-C12:1), EC 1.3.1.9
   H+ + NADH + Trans-3-cis-5-dodecenoyl-[acyl-carrier protein] → Cis-dodec-5-enoyl-[acyl-carrier protein] (n-C12:1) + NAD+  (cytosol)
   Genes: C510_RS0105770 or C510_RS0111150

61. 3-oxoacyl-[acyl-carrier-protein] synthase (n-C14:1), EC 2.3.1.41
   Cis-dodec-5-enoyl-[acyl-carrier protein] (n-C12:1) + H+ + Malonyl-[acyl-carrier protein] → 3-oxo-cis-myristol-7-eoyl-[acyl-carrier protein] + Acyl carrier protein + CO2  (cytosol)
   Genes: fabF or WP_018710651.1

62. 3-oxoacyl-[acyl-carrier-protein] reductase (n-C14:1), EC 1.1.1.100
   3-oxo-cis-myristol-7-eoyl-[acyl-carrier protein] + H+ + NADPH → (R)-3-hydroxy-cis-myristol-7-eoyl-[acyl-carrier protein] + NADP+  (cytosol)
   Genes: C510_RS0108130 or fabG

63. 3-hydroxyacyl-[acyl-carrier-protein] dehydratase (n-C14:1), EC 4.2.1.61
   (R)-3-hydroxy-cis-myristol-7-eoyl-[acyl-carrier protein] → H2O + Trans-3-cis-7-myristoleoyl-[acyl-carrier protein]  (cytosol)

64. Enoyl-[acyl-carrier-protein] reductase (NADH) (n-C14:1), EC 1.3.1.9
   H+ + NADH + Trans-3-cis-7-myristoleoyl-[acyl-carrier protein] → NAD+ + Cis-tetradec-7-enoyl-[acyl-carrier protein] (n-C14:1)  (cytosol)
   Genes: C510_RS0105770 or C510_RS0111150

65. Enoyl-[acyl-carrier-protein] reductase (NADPH) (n-C14:1), EC 1.3.1.10
   H+ + NADPH + Trans-3-cis-7-myristoleoyl-[acyl-carrier protein] → NADP+ + Cis-tetradec-7-enoyl-[acyl-carrier protein] (n-C14:1)  (cytosol)
   Genes: C510_RS0111150

66. Enoyl-[acyl-carrier-protein] reductase (NADPH) (n-C12:1), EC 1.3.1.10
   H+ + NADPH + Trans-3-cis-5-dodecenoyl-[acyl-carrier protein] → Cis-dodec-5-enoyl-[acyl-carrier protein] (n-C12:1) + NADP+  (cytosol)
   Genes: C510_RS0111150

67. Enoyl-[acyl-carrier-protein] reductase (NADPH) (n-C8:0), EC 2.3.1.86
   H+ + NADPH + Trans-Oct-2-enoyl-[acyl-carrier protein] → NADP+ + Octanoyl-ACP (n-C8:0ACP)  (cytosol)
   Genes: C510_RS0111150

68. Enoyl-[acyl-carrier-protein] reductase (NADPH) (n-C6:0), EC 2.3.1.86
   H+ + NADPH + Trans-Hex-2-enoyl-[acyl-carrier protein] → Hexanoyl-ACP (n-C6:0ACP) + NADP+  (cytosol)
   Genes: C510_RS0111150

69. Enoyl-[acyl-carrier-protein] reductase (NADPH) (n-C4:0), EC 2.3.1.86
   But-2-enoyl-[acyl-carrier protein] + H+ + NADPH → Butyryl-ACP (n-C4:0ACP) + NADP+  (cytosol)
   Genes: C510_RS0111150

70. D-alanine-D-alanine ligase (reversible), EC 6.3.2.4
   2 D-Alanine + ATP ⇌ ADP + D-Alanyl-D-alanine + H+ + Phosphate  (cytosol)
   Genes: C510_RS0112505

71. UDP-N-acetylmuramoyl-L-alanyl-D-glutamyl-meso-2,6-diaminopimeloyl-D-alanyl-D-alanine synthetase, EC 6.3.2.10
   D-Alanyl-D-alanine + ATP + UDP-N-acetylmuramoyl-L-alanyl-D-gamma-glutamyl-meso-2,6-diaminopimelate → ADP + H+ + Phosphate + UDP-N-acetylmuramoyl-L-alanyl-D-glutamyl-meso-2,6-diaminopimeloyl-D-alanyl-D-alanine  (cytosol)
   Genes: C510_RS0112400

72. Phospho-N-acetylmuramoyl-pentapeptide-transferase (meso-2,6-diaminopimelate), EC 2.7.8.13
   Undecaprenyl phosphate + UDP-N-acetylmuramoyl-L-alanyl-D-glutamyl-meso-2,6-diaminopimeloyl-D-alanyl-D-alanine → Undecaprenyl-diphospho-N-acetylmuramoyl-L-alanyl-D-glutamyl-meso-2,6-diaminopimeloyl-D-alanyl-D-alanine + UMP  (cytosol)
   Genes: C510_RS0113955

73. UDP-N-acetylglucosamine-N-acetylmuramyl-(pentapeptide)pyrophosphoryl-undecaprenol N-acetylglucosamine transferase, EC 2.4.1.227
   UDP-N-acetyl-D-glucosamine + Undecaprenyl-diphospho-N-acetylmuramoyl-L-alanyl-D-glutamyl-meso-2,6-diaminopimeloyl-D-alanyl-D-alanine → H+ + Undecaprenyl-diphospho-N-acetylmuramoyl-(N-acetylglucosamine)-L-ala-D-glu-meso-2,6-diaminopimeloyl-D-ala-D-ala + UDP  (cytosol)
   Genes: murG

74. PBP substrate translocator
   Undecaprenyl-diphospho-N-acetylmuramoyl-(N-acetylglucosamine)-L-ala-D-glu-meso-2,6-diaminopimeloyl-D-ala-D-ala [cytosol] ⇌ Undecaprenyl-diphospho-N-acetylmuramoyl-(N-acetylglucosamine)-L-ala-D-glu-meso-2,6-diaminopimeloyl-D-ala-D-ala [extracellular space]

75. Fatty-acid-CoA ligase (decanoate transport via vectoral Co-A coupling)
   ATP [cytosol] + CoA [cytosol] + Decanoate (n-C10:0) [periplasm] + H+ [periplasm] → AMP [cytosol] + Decanoyl-CoA (n-C10:0CoA) [cytosol] + H+ [cytosol] + Diphosphate [cytosol]
   Genes: C510_RS0105665 or C510_RS0103745

76. Fatty-acid-CoA thioesterase (decanoate), EC 3.1.2.2
   Decanoyl-CoA (n-C10:0CoA) + H2O → CoA + Decanoate (n-C10:0) + H+  (cytosol)

77. Fatty-acid-CoA ligase (dodecanoate transport via vectoral Co-A coupling)
   ATP [cytosol] + CoA [cytosol] + Dodecanoate (n-C12:0) [periplasm] + H+ [periplasm] → AMP [cytosol] + Dodecanoyl-CoA (n-C12:0CoA) [cytosol] + H+ [cytosol] + Diphosphate [cytosol]
   Genes: C510_RS0105665 or C510_RS0103745

78. Fatty-acid-CoA thioesterase (dodecanoate), EC 3.1.2.2
   Dodecanoyl-CoA (n-C12:0CoA) + H2O → CoA + Dodecanoate (n-C12:0) + H+  (cytosol)

79. Fatty-acid-CoA ligase (tetradecanoate transport via vectoral Co-A coupling)
   ATP [cytosol] + CoA [cytosol] + H+ [periplasm] + Tetradecanoate (n-C14:0) [periplasm] → AMP [cytosol] + H+ [cytosol] + Diphosphate [cytosol] + Tetradecanoyl-CoA (n-C14:0CoA) [cytosol]
   Genes: C510_RS0105665 or C510_RS0103745

80. Fatty-acid-CoA thioesterase (tetradecanoate), EC 3.1.2.2
   H2O + Tetradecanoyl-CoA (n-C14:0CoA) → CoA + H+ + Tetradecanoate (n-C14:0)  (cytosol)

81. Fatty-acid-CoA ligase (tetradecenoate transport via vectoral Co-A coupling)
   ATP [cytosol] + CoA [cytosol] + H+ [periplasm] + Tetradecenoate (n-C14:1) [periplasm] → AMP [cytosol] + H+ [cytosol] + Diphosphate [cytosol] + Tetradecenoyl-CoA (n-C14:1CoA) [cytosol]
   Genes: C510_RS0105665 or C510_RS0103745

82. Fatty-acid-CoA thioesterase (tetradecenoate)
   H2O + Tetradecenoyl-CoA (n-C14:1CoA) → CoA + H+ + Tetradecenoate (n-C14:1)  (cytosol)

83. Fatty-acid-CoA ligase (hexadecanoate transport via vectoral Co-A coupling)
   ATP [cytosol] + CoA [cytosol] + H+ [periplasm] + Hexadecanoate (n-C16:0) [periplasm] → AMP [cytosol] + H+ [cytosol] + Palmitoyl-CoA (n-C16:0CoA) [cytosol] + Diphosphate [cytosol]
   Genes: C510_RS0105665 or C510_RS0103745

84. Fatty-acid-CoA thioesterase (hexadecanoate), EC 3.1.2.22
   H2O + Palmitoyl-CoA (n-C16:0CoA) → CoA + H+ + Hexadecanoate (n-C16:0)  (cytosol)

85. Fatty-acid-CoA ligase (hexadecenoate transport via vectoral Co-A coupling)
   ATP [cytosol] + CoA [cytosol] + H+ [periplasm] + Hexadecenoate (n-C16:1) [periplasm] → AMP [cytosol] + H+ [cytosol] + Hexadecenoyl-CoA (n-C16:1CoA) [cytosol] + Diphosphate [cytosol]
   Genes: C510_RS0105665 or C510_RS0103745

86. Fatty-acid-CoA thioesterase (hexadecenoate)
   H2O + Hexadecenoyl-CoA (n-C16:1CoA) → CoA + H+ + Hexadecenoate (n-C16:1)  (cytosol)

87. Fatty-acid-CoA ligase (octadecanoate transport via vectoral Co-A coupling)
   ATP [cytosol] + CoA [cytosol] + H+ [periplasm] + Octadecanoate (n-C18:0) [periplasm] → AMP [cytosol] + H+ [cytosol] + Diphosphate [cytosol] + Stearoyl-CoA (n-C18:0CoA) [cytosol]
   Genes: C510_RS0105665 or C510_RS0103745

88. Fatty-acid-CoA thioesterase (octadecanoate), EC 3.1.2.2
   H2O + Stearoyl-CoA (n-C18:0CoA) → CoA + H+ + Octadecanoate (n-C18:0)  (cytosol)

89. Fatty-acid-CoA ligase (octadecenoate transport via vectoral Co-A coupling)
   ATP [cytosol] + CoA [cytosol] + H+ [periplasm] + Octadecenoate (n-C18:1) [periplasm] → AMP [cytosol] + H+ [cytosol] + Octadecenoyl-CoA (n-C18:1CoA) [cytosol] + Diphosphate [cytosol]
   Genes: C510_RS0105665 or C510_RS0103745

90. Fatty-acid-CoA thioesterase (octadecenoate)
   H2O + Octadecenoyl-CoA (n-C18:1CoA) → CoA + H+ + Octadecenoate (n-C18:1)  (cytosol)

91. Fatty-acid-CoA ligase (hexanoate transport via vectoral Co-A coupling)
   ATP [cytosol] + CoA [cytosol] + H+ [periplasm] + Hexanoate (n-C6:0) [periplasm] → AMP [cytosol] + H+ [cytosol] + Hexanoyl-CoA (n-C6:0CoA) [cytosol] + Diphosphate [cytosol]
   Genes: C510_RS0105665 or C510_RS0103745

92. Fatty-acid-CoA thioesterase (hexanoate)
   H2O + Hexanoyl-CoA (n-C6:0CoA) → CoA + H+ + Hexanoate (n-C6:0)  (cytosol)

93. Fatty-acid-CoA ligase (octanoate transport via vectoral Co-A coupling)
   ATP [cytosol] + CoA [cytosol] + H+ [periplasm] + Octanoate (n-C8:0) [periplasm] → AMP [cytosol] + H+ [cytosol] + Octanoyl-CoA (n-C8:0CoA) [cytosol] + Diphosphate [cytosol]
   Genes: C510_RS0105665 or C510_RS0103745

94. Fatty-acid-CoA thioesterase (octanoate)
   H2O + Octanoyl-CoA (n-C8:0CoA) → CoA + H+ + Octanoate (n-C8:0)  (cytosol)

95. Alpha-D-glucose cytidylyltransferase, EC 2.7.7.33
   CTP + D-Glucose 1-phosphate + H+ ⇌ Diphosphate + CDP-glucose  (cytosol)

96. CDP glucose 4 6 dehydratase, EC 4.2.1.45
   CDP-glucose → H2O + CDP-4-dehydro-6-deoxy-D-glucose  (cytosol)

97. CDP 4 dehydro 6 deoxyglucose reductase
   H+ + NADH + CDP-4-dehydro-6-deoxy-D-glucose → H2O + NAD+ + CDP-4-dehydro-3-6-dideoxy-D-glucose  (cytosol)

98. CDP abequose synthase
   H+ + NADH + CDP-4-dehydro-3-6-dideoxy-D-glucose → NAD+ + CDP-abequose  (cytosol)

99. Abequosyl transferase
   CDP-abequose + Undecaprenyl diphosphate galactose-rhamnose-mannose → CDP + H+ + Undecaprenyl diphosphate galactose-rhamnose-mannose-abequose  (cytosol)

100. O-antigen Acetyl-Transferase
   Acetyl-CoA + Undecaprenyl diphosphate galactose-rhamnose-mannose-abequose → CoA + Undecaprenyl diphosphate galactose-rhamnose-mannose-abequose-acetyl  (cytosol)

101. Glucose-1-phosphate thymidylyltransferase, EC 2.7.7.24
   DTTP + D-Glucose 1-phosphate + H+ → DTDPglucose + Diphosphate  (cytosol)
   Genes: rfbA

102. DTDPglucose 4,6-dehydratase, EC 4.2.1.46
   DTDPglucose → DTDP-4-dehydro-6-deoxy-D-glucose + H2O  (cytosol)
   Genes: rfbB or C510_RS0106055

103. DTDP-4-dehydrorhamnose 3,5-epimerase, EC 5.1.3.13
   DTDP-4-dehydro-6-deoxy-D-glucose → DTDP-4-dehydro-6-deoxy-L-mannose  (cytosol)
   Genes: rfbC

104. DTDP-4-dehydrorhamnose reductase, EC 1.1.1.133
   DTDP-4-dehydro-6-deoxy-L-mannose + H+ + NADPH → DTDP-L-rhamnose + NADP+  (cytosol)
   Genes: rfbD

105. Rhamnosyl transferase
   DTDP-L-rhamnose + Undecaprenyl diphosphate galactose → DTDP + H+ + Undecaprenyl diphosphate galactose-rhamnose  (cytosol)

106. Mannosyl transferase
   GDP-D-mannose + Undecaprenyl diphosphate galactose-rhamnose → GDP + H+ + Undecaprenyl diphosphate galactose-rhamnose-mannose  (cytosol)

107. Glutamate racemase, EC 5.1.1.3
   D-Glutamate ⇌ L-Glutamate  (cytosol)
   Genes: murI

108. Myo-inositol 1-phosphatase, EC 3.1.3.25
   H2O + 1D-myo-Inositol 1-phosphate → Myo-Inositol + Phosphate  (cytosol)
   Genes: C510_RS0105195

109. UDP-N-acetylglucosamine diphosphorylase, EC 2.7.7.23
   N-Acetyl-D-glucosamine 1-phosphate + H+ + UTP → Diphosphate + UDP-N-acetyl-D-glucosamine  (cytosol)

110. UDP-N-acetylglucosamine 1-carboxyvinyltransferase, EC 2.5.1.7
   Phosphoenolpyruvate + UDP-N-acetyl-D-glucosamine → Phosphate + UDP-N-acetyl-3-O-(1-carboxyvinyl)-D-glucosamine  (cytosol)
   Genes: murA

111. UDP-N-acetylenolpyruvoylglucosamine reductase, EC 1.3.1.98
   H+ + NADPH + UDP-N-acetyl-3-O-(1-carboxyvinyl)-D-glucosamine → NADP+ + UDP-N-acetylmuramate  (cytosol)
   Genes: murB

112. UDP-N-acetylmuramoyl-L-alanine synthetase, EC 6.3.2.8
   L-Alanine + ATP + UDP-N-acetylmuramate → ADP + H+ + Phosphate + UDP-N-acetylmuramoyl-L-alanine  (cytosol)
   Genes: murC

113. UDP-N-acetylmuramoyl-L-alanyl-D-glutamate synthetase, EC 6.3.2.9
   ATP + D-Glutamate + UDP-N-acetylmuramoyl-L-alanine → ADP + H+ + Phosphate + UDP-N-acetylmuramoyl-L-alanyl-D-glutamate  (cytosol)
   Genes: murD

114. UDP-N-acetylmuramoyl-L-alanyl-D-glutamyl-meso-2,6-diaminopimelate synthetase, EC 6.3.2.13
   Meso-2,6-Diaminoheptanedioate + ATP + UDP-N-acetylmuramoyl-L-alanyl-D-glutamate → ADP + H+ + Phosphate + UDP-N-acetylmuramoyl-L-alanyl-D-gamma-glutamyl-meso-2,6-diaminopimelate  (cytosol)
   Genes: C510_RS0113950

115. Undecaprenyl-diphosphatase
   H2O + Undecaprenyl diphosphate → H+ + Phosphate + Undecaprenyl phosphate  (cytosol)
   Genes: C510_RS0111450

116. Undecaprenol-phosphate galactosephosphotransferase
   2 H+ + Undecaprenyl phosphate + UDPgalactose → UMP + Undecaprenyl diphosphate galactose  (cytosol)

117. UDPglucose 6-dehydrogenase, EC 1.1.1.22
   H2O + 2 NAD+ + UDPglucose → 3 H+ + 2 NADH + UDP-D-glucuronate  (cytosol)
   Genes: C510_RS0108070

118. GDP-mannose phyrophosphatase, EC 3.6.1.21
   GDP-D-mannose + H2O → GMP + 2 H+ + D-Mannose 1-phosphate  (cytosol)

119. Mannose-1-phosphate guanylyltransferase (GDP), EC 2.7.7.22
   GDP + H+ + D-Mannose 1-phosphate → GDP-D-mannose + Phosphate  (cytosol)
   Genes: C510_RS0104375 or WP_018710452.1 or C510_RS0114905 or C510_RS0103510 or C510_RS0106050 or WP_026320119.1

Genes: C510_RS0108130, fabG, fabF, WP_018710651.1, C510_RS0105665, C510_RS0112505, C510_RS0105770, C510_RS0111150, C510_RS0103745, rfbA, murI, C510_RS0104375, WP_018710452.1, C510_RS0114905, C510_RS0103510, C510_RS0106050, WP_026320119.1, C510_RS0105195, C510_RS0113955, rfbC, rfbD, rfbB, C510_RS0106055, C510_RS0113950, murA, murG, murD, murC, murB, C510_RS0111450, C510_RS0108070, C510_RS0112400

Subsystem: Cell Envelope Biosynthesis